Organism: Homo sapiens
Category: Metabolite Pathway / Metabolic

Steps
1. NADH + Dihydroxyacetone phosphate + Hydrogen Ion => NAD + Glycerol 3-phosphate; catalyst: Glycerol-3-phosphate dehydrogenase [NAD(+)], cytoplasmic (GPD1)
2. Isoheneicosanoyl-CoA + Glycerol 3-phosphate => Coenzyme A + LPA(i-21:0/0:0); catalyst: Glycerol-3-phosphate acyltransferase 1, mitochondrial (GPAM)
3. LPA(i-21:0/0:0) + Isotetradecanoyl-CoA => Coenzyme A + PA(i-21:0/i-14:0); catalyst: 1-acyl-sn-glycerol-3-phosphate acyltransferase alpha (AGPAT1)
4. Water + PA(i-21:0/i-14:0) => DG(i-21:0/i-14:0/0:0) + Phosphate; catalyst: Phosphatidate phosphatase LPIN1 (LPIN1)
5. Isodocosanoyl-CoA + DG(i-21:0/i-14:0/0:0) => Coenzyme A + TG(i-21:0/i-14:0/i-22:0); catalyst: Diacylglycerol O-acyltransferase 1 (DGAT1)

Linked pathways
Glycolysis via Dihydroxyacetone phosphate

Proteins
Glycerol-3-phosphate acyltransferase 1, mitochondrial (GPAM, Q9HCL2); Glycerol-3-phosphate dehydrogenase [NAD(+)], cytoplasmic (GPD1, P21695); 1-acyl-sn-glycerol-3-phosphate acyltransferase alpha (AGPAT1, Q99943); Diacylglycerol O-acyltransferase 1 (DGAT1, O75907); Phosphatidate phosphatase LPIN1 (LPIN1, Q14693)

Metabolites
Coenzyme A; DG(i-21:0/i-14:0/0:0); Dihydroxyacetone phosphate; Glycerol 3-phosphate; Hydrogen Ion; Isodocosanoyl-CoA; Isoheneicosanoyl-CoA; Isotetradecanoyl-CoA; LPA(i-21:0/0:0); NAD; NADH; PA(i-21:0/i-14:0); Phosphate; TG(i-21:0/i-14:0/i-22:0); Water

Description
A triglyceride (TG, triacylglycerol, TAG, or triacylglyceride) is an ester derived from glycerol and three fatty acids. Triglycerides are the main constituents of body fat in humans and other animals, as well as vegetable fat. They are also present in the blood to enable the bidirectional transference of adipose fat and blood glucose from the liver, and are a major component of human skin oils. (Wikipedia) De novo biosynthesis of triglycerides is also known as the phosphatidic acid pathway, and it is mainly associated with the liver and adipose tissue. All membrane-localized enzymes are coloured dark green in the image. First, dihydroxyacetone phosphate (or glycerone phosphate) from glycolysis is used by the cytosolic enzyme glycerol-3-phosphate dehydrogenase [NAD(+)] to synthesize sn-glycerol 3-phosphate. Second, the mitochondrial outer membrane enzyme glycerol-3-phosphate acyltransferase esterifies an acyl-group to the sn-1 position of sn-glycerol 3-phosphate to form 1-acyl-sn-glycerol 3-phosphate (lysophosphatidic acid or LPA). The next three steps are localized to the endoplasmic reticulum membrane. The enzyme 1-acyl-sn-glycerol-3-phosphate acyltransferase converts LPA into phosphatidic acid (1,2-diacyl-sn-glycerol 3-phosphate) by esterifying an acyl-group to the sn-2 position of the glycerol backbone. Next, magnesium-dependent phosphatidate phosphatase catalyzes the conversion of phosphatidic acid into diacylglycerol. Last, the enzyme diacylglycerol O-acyltransferase synthesizes triacylglycerol from diacylglycerol and a fatty acyl-CoA.

References
PMID 18238778, PMID 21873652, PMID 16214399, PMID 8944226, PMID 24549054, PMID 7772607, PMID 14702039, PMID 17974005

Pathway: De Novo Triacylglycerol Biosynthesis TG(i-21:0/i-14:0/i-22:0) (SMP0041315, PW042219)